Tyrosine metabolism in Escherichia coli P0304777 8
Subsystem of AGORA2 Escherichia coli P0304777 8, a genome-scale metabolic model of Escherichia coli P0304777 8, version 2.01. It holds 16 reactions and 16 genes.

1. 3-Hydroxyphenylacetate,NADH:oxygen oxidoreductase (3-hydroxylating), EC 1.14.13.3
   3-Hydroxyphenylacetate + H+ + NADH + O2 -> (3,4-dihydroxyphenyl)acetate + H2O + NAD+  (cytosol)
   Genes: ECP03047778_RS23075

2. 3,4-dihydroxyphenylacetate 2,3-dioxygenase, EC 1.13.11.15
   (3,4-dihydroxyphenyl)acetate + O2 -> 5-Carboxymethyl-2-hydroxymuconate semialdehyde + H+  (cytosol)
   Genes: ECP03047778_RS23105

3. 4 carboxy 2 hydroxymuconate 6 semialdehyde dehydrogenase, EC 1.1.1.312
   5-Carboxymethyl-2-hydroxymuconate semialdehyde + H2O + NAD+ -> 5-Carboxymethyl-2-hydroxymuconate + 2 H+ + NADH  (cytosol)
   Genes: ECP03047778_RS23110

4. 5 carboxymethyl 2 hydroxymuconate delta isomerase, EC 5.3.3.10
   5-Carboxymethyl-2-hydroxymuconate <-> 5-Carboxy-2-oxohept-3-enedioate  (cytosol)
   Genes: ECP03047778_RS23100

5. 5 carboxy 2 oxohept 3 enedioate decarboxylation, EC 4.1.1.68
   5-Carboxy-2-oxohept-3-enedioate + H+ -> 2-Hydroxyhepta-2-4-dienedioate + CO2  (cytosol)
   Genes: ECP03047778_RS23115

6. 2-hydroxyhepta-2,4-diene-1,7-dioate isomerase, EC 4.1.1.68
   2-Hydroxyhepta-2-4-dienedioate <-> 2-Oxohept-3-ene-1,7-dioate  (cytosol)
   Genes: ECP03047778_RS23115

7. 2-oxo-hept-3-ene-1,7-dioate hydratase, EC 4.2.1.-
   2-Oxohept-3-ene-1,7-dioate + H2O -> 2,4-Dihydroxyhept-2-enedioate  (cytosol)
   Genes: ECP03047778_RS23095

8. 2,4-dihydroxyhept-2-ene-1,7-dioic acid aldolase, EC 4.1.2.52
   2,4-Dihydroxyhept-2-enedioate -> Pyruvate + Succinic semialdehyde  (cytosol)
   Genes: ECP03047778_RS23090

9. 4-hydroxyphenylacetate,nadh[c]:oxygen oxidoreductase (3-hydroxylating), EC 1.14.13.3
   4-hydroxyphenylacetate + H+ + NADH + O2 -> (3,4-dihydroxyphenyl)acetate + H2O + NAD+  (cytosol)
   Genes: ECP03047778_RS23075

10. Arogenate dehydrogenase (NAD+), EC 1.3.1.43
   L-Arogenate + NAD+ <-> CO2 + NADH + L-tyrosine  (cytosol)
   Genes: 1116169.3.2638_10_23.peg

11. 2-iminoacetate synthase
   S-Adenosyl-L-methionine + NADPH + L-tyrosine <-> 5-Deoxyadenosine + H+ + Iminoglycine + L-methionine + NADP+ + p-Cresol  (cytosol)
   Genes: 1116169.3.4075.peg

12. Tyrosine Transaminase, EC 2.6.1.1, 2.6.1.5, 2.6.1.57, 2.6.1.9
   2-Oxoglutarate + L-tyrosine <-> 3-(4-hydroxyphenyl)pyruvate + L-glutamate  (cytosol)
   Genes: 1116169.3.2042_20.peg or 1116169.3.4155_16.peg or 1116169.3.4469_21.peg or 1116169.3.920_21.peg

13. 4-Hydroxyphenylpyruvate:Oxygen Oxidoreductase, EC 1.13.11.27
   3-(4-hydroxyphenyl)pyruvate + O2 -> CO2 + homogentisate  (cytosol)
   Genes: ECP03047778_RS22230

14. prephenate dehydrogenase, EC 1.3.1.12
   NAD+ + Prephenate -> 3-(4-hydroxyphenyl)pyruvate + CO2 + NADH  (cytosol)
   Genes: 1116169.3.2638_10_23.peg

15. PrephenateNADP+ oxidoreductase(decarboxylating), EC 1.3.1.13
   NADP+ + Prephenate -> 3-(4-hydroxyphenyl)pyruvate + CO2 + NADPH  (cytosol)
   Genes: ECP03047778_RS13605

16. Tyramine:Oxygen Oxidoreductase (Deaminating) (Flavin-Containing) (Cytosol), EC 1.4.3.21, 1.4.3.4, 1.4.9.2, 1.4.99.4
   H2O + O2 + Tyramine -> (4-hydroxyphenyl)acetaldehyde + Hydrogen peroxide + Ammonium  (cytosol)
   Genes: ECP03047778_RS07280